O-Antigen nucleotide sugar biosynthesis - Microbulbifer sp. YPW1
KEGG pathway micy00541
Organism: Microbulbifer sp. YPW1 (Prokaryotes > Bacteria > other Gammaproteobacteria > Microbulbifer)
Genes are placed on KEGG's reference pathway by orthology. The organism may not use every step.
Only part of this genome's gene assignments is listed here.
Class: Metabolism > Glycan biosynthesis and metabolism

CMP-KDO biosynthesis, ribulose-5P => CMP-KDO (module M00063, complete in this genome)
(1) D-Ribulose 5-phosphate <=> D-Arabinose 5-phosphate. Reaction R01530.
(2) D-Arabinose 5-phosphate => 3-Deoxy-D-manno-octulosonate 8-phosphate. 3-Deoxy-D-manno-octulosonate 8-phosphate + Orthophosphate <=> Phosphoenolpyruvate + D-Arabinose 5-phosphate + H2O (R03254, EC 2.5.1.55). Catalysed by 2-dehydro-3-deoxyphosphooctonate aldolase (KDO 8-P synthase): kdsA (HUW35_13290).
(3) 3-Deoxy-D-manno-octulosonate 8-phosphate => 3-Deoxy-D-manno-octulosonate. 3-Deoxy-D-manno-octulosonate 8-phosphate + H2O <=> 3-Deoxy-D-manno-octulosonate + Orthophosphate (R03350, EC 3.1.3.45). Catalysed by 3-deoxy-D-manno-octulosonate 8-phosphate phosphatase (KDO 8-P phosphatase): HUW35_01225.
(4) 3-Deoxy-D-manno-octulosonate => CMP-3-deoxy-D-manno-octulosonate. CTP + 3-Deoxy-D-manno-octulosonate <=> Diphosphate + CMP-3-deoxy-D-manno-octulosonate (R03351, EC 2.7.7.38). Catalysed by 3-deoxy-manno-octulosonate cytidylyltransferase (CMP-KDO synthetase): kdsB (HUW35_15245).

dTDP-L-Rha biosynthesis, Glc-1P => dTDP-L-Rha (module M00793, complete in this genome)
(1) D-Glucose 1-phosphate => dTDP-glucose. dTTP + D-Glucose 1-phosphate <=> Diphosphate + dTDP-glucose (R02328, EC 2.7.7.24). Catalysed by glucose-1-phosphate thymidylyltransferase: rfbA (HUW35_01790).
(2) dTDP-glucose => dTDP-4-oxo-6-deoxy-D-glucose. dTDP-glucose <=> dTDP-4-oxo-6-deoxy-D-glucose + H2O (R06513, EC 4.2.1.46). Catalysed by dTDP-glucose 4,6-dehydratase: rfbB (HUW35_01775).
(3) dTDP-4-oxo-6-deoxy-D-glucose <=> dTDP-4-dehydro-beta-L-rhamnose (R06514, EC 5.1.3.13). Catalysed by dTDP-4-dehydrorhamnose 3,5-epimerase: rfbC (HUW35_01785).
(4) dTDP-4-dehydro-beta-L-rhamnose => dTDP-L-rhamnose. Reaction R02777.

Further reactions
D-glycero-beta-D-manno-Heptose 1,7-bisphosphate => D-glycero-beta-D-manno-Heptose 1-phosphate. D-glycero-beta-D-manno-Heptose 1,7-bisphosphate + H2O <=> D-glycero-beta-D-manno-Heptose 1-phosphate + Orthophosphate (R05647, EC 3.1.3.82). Catalysed by D-glycero-D-manno-heptose 1,7-bisphosphate phosphatase: gmhB (HUW35_06470).
D-glycero-alpha-D-manno-Heptose 1,7-bisphosphate => D-glycero-alpha-D-manno-Heptose 1-phosphate. D-glycero-alpha-D-manno-Heptose 1,7-bisphosphate + H2O <=> D-glycero-alpha-D-manno-Heptose 1-phosphate + Orthophosphate (R09771, EC 3.1.3.83). Catalysed by D-glycero-D-manno-heptose 1,7-bisphosphate phosphatase: gmhB.
GDP-mannose => GDP-4-dehydro-6-deoxy-D-mannose. GDP-mannose <=> GDP-4-dehydro-6-deoxy-D-mannose + H2O (R00888, EC 4.2.1.47). Catalysed by GDPmannose 4,6-dehydratase: gmd (HUW35_14595).
D-Glucose 1-phosphate <=> UDP-glucose. UTP + D-Glucose 1-phosphate <=> Diphosphate + UDP-glucose (R00289, EC 2.7.7.9). Catalysed by UTP--glucose-1-phosphate uridylyltransferase: galU (HUW35_01820), galU (HUW35_02620).
N-Acetyl-alpha-D-glucosamine 1-phosphate => UDP-N-acetyl-alpha-D-glucosamine. UTP + N-Acetyl-alpha-D-glucosamine 1-phosphate <=> Diphosphate + UDP-N-acetyl-alpha-D-glucosamine (R00416, EC 2.7.7.23). Catalysed by bifunctional UDP-N-acetylglucosamine pyrophosphorylase / glucosamine-1-phosphate N-acetyltransferase: glmU (HUW35_06635).

Modules complete in this genome
CMP-KDO biosynthesis, ribulose-5P => CMP-KDO (M00063)
dTDP-L-Rha biosynthesis, Glc-1P => dTDP-L-Rha (M00793)
